# Cardiolipin Biosynthesis CL(i-12:0/i-12:0/i-20:0/i-19:0) (SMP0051327, PW052235)

Organism: Homo sapiens
Category: Disease

## Description
Cardiolipin (CL) is an important component of the inner mitochondrial membrane where it constitutes about 20% of the total lipid composition. It is essential for the optimal function of numerous enzymes that are involved in mitochondrial energy metabolism. (Wikipedia) Cardiolipin biosynthesis occurs mainly in the mitochondria, but there also exists an alternative synthesis route for CDP-diacylglycerol that takes place in the endoplasmic reticulum. This second route may supplement this pathway. All membrane-localized enzymes are coloured dark green in the image. First, dihydroxyacetone phosphate (or glycerone phosphate) from glycolysis is used by the cytosolic enzyme glycerol-3-phosphate dehydrogenase [NAD(+)] to synthesize sn-glycerol 3-phosphate. Second, the mitochondrial outer membrane enzyme glycerol-3-phosphate acyltransferase esterifies an acyl-group to the sn-1 position of sn-glycerol 3-phosphate to form 1-acyl-sn-glycerol 3-phosphate (lysophosphatidic acid or LPA). Third, the enzyme 1-acyl-sn-glycerol-3-phosphate acyltransferase converts LPA into phosphatidic acid (PA or 1,2-diacyl-sn-glycerol 3-phosphate) by esterifying an acyl-group to the sn-2 position of the glycerol backbone. PA is then transferred to the inner mitochondrial membrane to continue cardiolipin synthesis. Fourth, magnesium-dependent phosphatidate cytidylyltransferase catalyzes the conversion of PA into CDP-diacylglycerol. Fifth, CDP-diacylglycerol--glycerol-3-phosphate 3-phosphatidyltransferase synthesizes phosphatidylglycerophosphate (PGP). Sixth, phosphatidylglycerophosphatase and protein-tyrosine phosphatase dephosphorylates PGP to form phosphatidylglycerol (PG). Last, cardiolipin synthase catalyzes the synthesis of cardiolipin by transferring a phosphatidyl group from a second CDP-diacylglycerol to PG. It requires a divalent metal cation cofactor. Newly synthesized cardiolipins undergo remodeling, a process carried out by the enzyme tafazzin. A mutated tafazzin gene disrupts this post-synthetic remodeling and causes Barth syndrome (BTHS), an X-linked human disease (PMID: 16973164). BTHS patients seem to lack acyl specificity and consequently, many potential cardiolipin species can exist (PMID: 16226238).

## Proteins
Phosphatidate cytidylyltransferase 2 (CDS2, O95674); Cardiolipin synthase (CRLS1, Q9UJA2); CDP-diacylglycerol--glycerol-3-phosphate 3-phosphatidyltransferase, mitochondrial (PGS1, Q32NB8); Glycerol-3-phosphate acyltransferase 1, mitochondrial (GPAM, Q9HCL2); Glycerol-3-phosphate dehydrogenase [NAD(+)], cytoplasmic (GPD1, P21695); Phosphatidylglycerophosphatase and protein-tyrosine phosphatase 1 (PTPMT1, Q8WUK0); 1-acyl-sn-glycerol-3-phosphate acyltransferase epsilon (AGPAT5, Q9NUQ2)

## Metabolites
CDP-DG(i-12:0/i-12:0); CDP-DG(i-20:0/i-19:0); CL(i-12:0/i-12:0/i-20:0/i-19:0); Coenzyme A; Cytidine monophosphate; Cytidine triphosphate; Dihydroxyacetone phosphate; Glycerol 3-phosphate; Hydrogen Ion; Isododecanoyl-CoA; LPA(i-12:0/0:0); NAD; NADH; PA(i-12:0/i-12:0); PG(i-12:0/i-12:0); PGP(i-12:0/i-12:0); Phosphate; Pyrophosphate; Water

## Reactions and transport
1. NADH + Dihydroxyacetone phosphate + Hydrogen Ion => NAD + Glycerol 3-phosphate; catalyst: Glycerol-3-phosphate dehydrogenase [NAD(+)], cytoplasmic (GPD1)
2. Isododecanoyl-CoA + Glycerol 3-phosphate => Coenzyme A + LPA(i-12:0/0:0); catalyst: Glycerol-3-phosphate acyltransferase 1, mitochondrial (GPAM)
3. LPA(i-12:0/0:0) + Isododecanoyl-CoA => Coenzyme A + PA(i-12:0/i-12:0); catalyst: 1-acyl-sn-glycerol-3-phosphate acyltransferase epsilon (AGPAT5)
4. PA(i-12:0/i-12:0) + Cytidine triphosphate => Pyrophosphate + CDP-DG(i-12:0/i-12:0); catalyst: Phosphatidate cytidylyltransferase 2 (CDS2); EC 2.7.7.41
5. CDP-DG(i-12:0/i-12:0) + Glycerol 3-phosphate => Cytidine monophosphate + PGP(i-12:0/i-12:0); catalyst: CDP-diacylglycerol--glycerol-3-phosphate 3-phosphatidyltransferase, mitochondrial (PGS1); EC 2.7.8.5
6. Water + PGP(i-12:0/i-12:0) => PG(i-12:0/i-12:0) + Phosphate; catalyst: Phosphatidylglycerophosphatase and protein-tyrosine phosphatase 1 (PTPMT1)
7. PG(i-12:0/i-12:0) + CDP-DG(i-20:0/i-19:0) => Cytidine monophosphate + CL(i-12:0/i-12:0/i-20:0/i-19:0); catalyst: Cardiolipin synthase (CRLS1)

## Linked pathways
Glycolysis via Dihydroxyacetone phosphate

## References
PMID 16678169, PMID 21173190, PMID 22409430, PMID 18238778, PMID 16460752, PMID 24549054, PMID 7772607, PMID 14702039, PMID 17974005